ModelinRefCondition_2mecdp (SystemsBioinformatics/cbmpy): Membrane Lipid Metabolism
Organism: an organism or community that the file does not name
3 reactions.
The model file names no subsystems; reactions are grouped by the subsystem or pathway that their identifiers have in BiGG, VMH, KEGG or MetaCyc, so a group may be only a fragment of its pathway.

1. beta-ketoacyl-ACP synthase, EC 2.3.1.-, 2.3.1.179, 2.3.1.180
   H+ + Malonyl-[acyl-carrier protein] + Acetyl-ACP -> CO2 + Acetoacetyl-ACP + acyl carrier protein  (cytosol)

2. Malonyl-CoA-ACP transacylase, EC 2.3.1.-, 2.3.1.0, 2.3.1.39
   acyl carrier protein + Malonyl-CoA <-> Malonyl-[acyl-carrier protein] + Coenzyme A  (cytosol)

3. beta-ketoacyl-ACP synthase (2), EC 2.3.1.180
   H+ + Malonyl-[acyl-carrier protein] + Acetyl-CoA -> CO2 + Acetoacetyl-ACP + Coenzyme A  (cytosol)